A KEGG organism pathway
Organism: Flammeovirga yaeyamensis (Prokaryotes > Bacteria > Bacteroidota > Flammeovirga) (part 3 of 3)
The steps and any description are KEGG's general ones. This genome's genes are matched to them by orthology.

Further reactions
  Phosphatidate <=> 1-Acyl-sn-glycerol 3-phosphate. Phosphatidate + CoA <=> 1-Acyl-sn-glycerol 3-phosphate + Acyl-CoA (R02241, EC 2.3.1.51). Catalysed by 1-acyl-sn-glycerol-3-phosphate acyltransferase: KMW28_19410, KMW28_24830.
  1,2-Diacyl-sn-glycerol <=> Phosphatidate. ATP + 1,2-Diacyl-sn-glycerol <=> ADP + Phosphatidate (R02240, EC 2.7.1.107). Catalysed by diacylglycerol kinase (ATP): KMW28_23415.
  ADP <=> ATP. ATP + NDP <=> ADP + Nucleoside triphosphate (R00331, EC 2.7.4.6). Catalysed by nucleoside-diphosphate kinase: ndk (KMW28_15290).
  L-Ornithine <=> L-Glutamate 5-semialdehyde. L-Ornithine + 2-Oxoglutarate <=> L-Glutamate 5-semialdehyde + L-Glutamate (R00667, EC 2.6.1.13). Catalysed by ornithine--oxo-acid transaminase: rocD (KMW28_14015), rocD (KMW28_24950).
  L-Glutamate 5-semialdehyde <=> L-Glutamyl 5-phosphate. L-Glutamate 5-semialdehyde + Orthophosphate + NADP+ <=> L-Glutamyl 5-phosphate + NADPH + H+ (R03313, EC 1.2.1.41). Catalysed by glutamate-5-semialdehyde dehydrogenase: KMW28_26505.
  N-Acetyl-L-glutamate 5-semialdehyde <=> N-Acetyl-L-glutamate 5-phosphate. N-Acetyl-L-glutamate 5-semialdehyde + Orthophosphate + NADP+ <=> N-Acetyl-L-glutamate 5-phosphate + NADPH + H+ (R03443, EC 1.2.1.38). Catalysed by N-acetyl-gamma-glutamyl-phosphate reductase: argC (KMW28_05885).
  S-Adenosylmethioninamine + Putrescine <=> Spermidine. S-Adenosylmethioninamine + Putrescine <=> 5'-Methylthioadenosine + Spermidine (R01920, EC 2.5.1.16). Catalysed by spermidine synthase: KMW28_07325.
  sn-Glycerol 3-phosphate <=> Glycerone phosphate. sn-Glycerol 3-phosphate + NAD+ <=> Glycerone phosphate + NADH + H+ (R00842, EC 1.1.1.94). Catalysed by glycerol-3-phosphate dehydrogenase (NAD(P)+): KMW28_08455.
  sn-Glycerol 3-phosphate <=> Glycerone phosphate. sn-Glycerol 3-phosphate + NADP+ <=> Glycerone phosphate + NADPH + H+ (R00844, EC 1.1.1.94). Catalysed by glycerol-3-phosphate dehydrogenase (NAD(P)+): KMW28_08455.
  sn-Glycerol 3-phosphate <=> Glycerone phosphate. sn-Glycerol 3-phosphate + FAD <=> Glycerone phosphate + FADH2 (R00848, EC 1.1.5.3). Catalysed by glycerol-3-phosphate dehydrogenase: KMW28_11410.
  D-Ribulose 5-phosphate <=> D-Xylulose 5-phosphate (R01529, EC 5.1.3.1). Catalysed by ribulose-phosphate 3-epimerase: KMW28_09705.
  2-Polyprenyl-6-methoxy-1,4-benzoquinone <=> 2-Polyprenyl-3-methyl-6-methoxy-1,4-benzoquinone. 2-Polyprenyl-6-methoxy-1,4-benzoquinone + S-Adenosyl-L-methionine <=> 2-Polyprenyl-3-methyl-6-methoxy-1,4-benzoquinone + S-Adenosyl-L-homocysteine (R08774). Catalysed by demethylmenaquinone methyltransferase / 2-methoxy-6-polyprenyl-1,4-benzoquinol methylase: ubiE.
  D-Fructose 6-phosphate <=> D-Fructose 1,6-bisphosphate. ATP + D-Fructose 6-phosphate <=> ADP + D-Fructose 1,6-bisphosphate (R00756, EC 2.7.1.11). Catalysed by 6-phosphofructokinase 1: KMW28_16090, pfkA (KMW28_19665).
  D-Fructose 1,6-bisphosphate <=> Glycerone phosphate + D-Glyceraldehyde 3-phosphate (R01068, EC 4.1.2.13). Catalysed by fructose-bisphosphate aldolase, class II: fbaA (KMW28_16025).
  D-Glyceraldehyde 3-phosphate <=> Glycerone phosphate (R01015, EC 5.3.1.1). Catalysed by triosephosphate isomerase (TIM): tpiA (KMW28_20040).
  D-Glyceraldehyde 3-phosphate <=> 3-Phospho-D-glyceroyl phosphate. D-Glyceraldehyde 3-phosphate + Orthophosphate + NAD+ <=> 3-Phospho-D-glyceroyl phosphate + NADH + H+ (R01061, EC 1.2.1.12). Catalysed by glyceraldehyde 3-phosphate dehydrogenase (phosphorylating): gap (KMW28_12260).
  D-Glyceraldehyde 3-phosphate + D-Fructose 6-phosphate <=> D-Erythrose 4-phosphate + D-Xylulose 5-phosphate. D-Fructose 6-phosphate + D-Glyceraldehyde 3-phosphate <=> D-Erythrose 4-phosphate + D-Xylulose 5-phosphate (R01067, EC 2.2.1.1). Catalysed by transketolase: KMW28_07040, KMW28_11395, KMW28_19020.
  D-Glyceraldehyde 3-phosphate + Sedoheptulose 7-phosphate <=> D-Xylulose 5-phosphate + D-Ribose 5-phosphate. Sedoheptulose 7-phosphate + D-Glyceraldehyde 3-phosphate <=> D-Ribose 5-phosphate + D-Xylulose 5-phosphate (R01641, EC 2.2.1.1). Catalysed by transketolase: KMW28_07040, KMW28_11395, KMW28_19020.
  D-Ribose 5-phosphate <=> 5-Phospho-alpha-D-ribose 1-diphosphate. ATP + D-Ribose 5-phosphate <=> AMP + 5-Phospho-alpha-D-ribose 1-diphosphate (R01049, EC 2.7.6.1). Catalysed by ribose-phosphate pyrophosphokinase: KMW28_00710.
  D-Ribose 5-phosphate <=> D-Ribulose 5-phosphate (R01056, EC 5.3.1.6). Catalysed by ribose 5-phosphate isomerase B: rpiB (KMW28_18055).
  D-Glyceraldehyde 3-phosphate + Sedoheptulose 7-phosphate <=> D-Erythrose 4-phosphate + D-Fructose 6-phosphate. Sedoheptulose 7-phosphate + D-Glyceraldehyde 3-phosphate <=> D-Erythrose 4-phosphate + D-Fructose 6-phosphate (R08575, EC 2.2.1.2). Catalysed by transaldolase: fsa (KMW28_10420), KMW28_16665, fsa (KMW28_19025).
  D-Fructose 6-phosphate <=> D-Fructose 1,6-bisphosphate. D-Fructose 1,6-bisphosphate + H2O <=> D-Fructose 6-phosphate + Orthophosphate (R00762, EC 3.1.3.11). Catalysed by fructose-1,6-bisphosphatase I: fbp (KMW28_14330).
  2-Oxoadipate <=> Glutaryl-CoA. 2-Oxoadipate + CoA + NAD+ <=> Glutaryl-CoA + CO2 + NADH + H+ (R01933, EC 1.2.1.-). Catalysed by dihydrolipoyl dehydrogenase: lpdA; 2-oxoglutarate dehydrogenase E2 component (dihydrolipoamide succinyltransferase): KMW28_03185, odhB.
  Glutaryl-CoA <=> Crotonoyl-CoA. Glutaryl-CoA + Electron-transferring flavoprotein <=> Crotonoyl-CoA + Reduced electron-transferring flavoprotein + CO2 (R02488, EC 1.3.8.6). Catalysed by glutaryl-CoA dehydrogenase: KMW28_12195.
  Indole <=> L-Tryptophan. L-Serine + Indole <=> L-Tryptophan + H2O (R00674, EC 4.2.1.20). Catalysed by tryptophan synthase alpha chain: KMW28_03165; tryptophan synthase beta chain: trpB.
  S-Adenosyl-L-methionine <=> S-Adenosylmethioninamine. S-Adenosyl-L-methionine + H+ <=> S-Adenosylmethioninamine + CO2 (R00178, EC 4.1.1.50). Catalysed by S-adenosylmethionine decarboxylase: speD (KMW28_13475).
  L-Arginine <=> Urea + L-Ornithine. L-Arginine + H2O <=> L-Ornithine + Urea (R00551, EC 3.5.3.1). Catalysed by arginase: rocF (KMW28_08405).
  L-Arginine <=> L-Citrulline. L-Arginine + H2O <=> L-Citrulline + Ammonia (R00552, EC 3.5.3.6). Catalysed by arginine deiminase: KMW28_14650.
  L-Arginine <=> Agmatine. L-Arginine <=> Agmatine + CO2 (R00566, EC 4.1.1.19). Catalysed by arginine decarboxylase: KMW28_26525.
  Agmatine <=> Putrescine. Agmatine + H2O <=> Putrescine + Urea (R01157, EC 3.5.3.11). Catalysed by agmatinase: KMW28_03810, KMW28_20480, speB (KMW28_26520).
  Agmatine <=> N-Carbamoylputrescine. Agmatine + H2O <=> N-Carbamoylputrescine + Ammonia (R01416, EC 3.5.3.12). Catalysed by agmatine deiminase: KMW28_12770.
  N1-(3-Aminopropyl)agmatine <=> Spermidine. N1-(3-Aminopropyl)agmatine + H2O <=> Spermidine + Urea (R10347, EC 3.5.3.24). Catalysed by N1-aminopropylagmatine ureohydrolase: speB.
  Propanoyl-CoA <=> (S)-Methylmalonyl-CoA. ATP + Propanoyl-CoA + HCO3- <=> ADP + Orthophosphate + (S)-Methylmalonyl-CoA (R01859, EC 6.4.1.3). Catalysed by propionyl-CoA carboxylase beta subunit: KMW28_14270.
  Prephenate <=> 3-(4-Hydroxyphenyl)pyruvate. Prephenate + NAD+ <=> 3-(4-Hydroxyphenyl)pyruvate + CO2 + NADH + H+ (R01728, EC 1.3.1.12). Catalysed by prephenate dehydrogenase: KMW28_06520.
  Isocitrate <=> Oxalosuccinate. Isocitrate + NADP+ <=> Oxalosuccinate + NADPH + H+ (R01899, EC 1.1.1.42). Catalysed by isocitrate dehydrogenase: KMW28_15415.
  Oxalosuccinate <=> 2-Oxoglutarate. Oxalosuccinate <=> 2-Oxoglutarate + CO2 (R00268, EC 1.1.1.42). Catalysed by isocitrate dehydrogenase: KMW28_15415.
  (S)-Malate <=> Fumarate. (S)-Malate <=> Fumarate + H2O (R01082, EC 4.2.1.2). Catalysed by fumarate hydratase, class I: KMW28_00840.
  D-Glucose 1-phosphate <=> alpha-D-Glucose 6-phosphate (R00959, EC 5.4.2.2). Catalysed by phosphoglucomutase: KMW28_13970.
  alpha-D-Glucose 6-phosphate <=> beta-D-Glucose 6-phosphate (R02739, EC 5.3.1.9). Catalysed by glucose-6-phosphate isomerase: pgi (KMW28_07410); glucose-6-phosphate isomerase, archaeal: KMW28_20670, KMW28_20685.
  D-Glucono-1,5-lactone 6-phosphate <=> 6-Phospho-D-gluconate. D-Glucono-1,5-lactone 6-phosphate + H2O <=> 6-Phospho-D-gluconate (R02035, EC 3.1.1.31). Catalysed by 6-phosphogluconolactonase: KMW28_04410, KMW28_06220.
  alpha-D-Glucose 6-phosphate <=> beta-D-Fructose 6-phosphate (R02740, EC 5.3.1.9). Catalysed by glucose-6-phosphate isomerase: pgi; glucose-6-phosphate isomerase, archaeal: KMW28_20670, KMW28_20685.
  alpha-D-Glucose 6-phosphate <=> D-Fructose 6-phosphate (R13199, EC 5.3.1.9). Catalysed by glucose-6-phosphate isomerase: pgi; glucose-6-phosphate isomerase, archaeal: KMW28_20670, KMW28_20685.
  D-Glucose 1-phosphate <=> D-Glucose 6-phosphate (R08639, EC 5.4.2.2). Catalysed by phosphoglucomutase: KMW28_13970.
  D-Glucose 6-phosphate <=> D-Glucose. ATP + D-Glucose <=> ADP + D-Glucose 6-phosphate (R00299, EC 2.7.1.2). Catalysed by glucokinase: KMW28_11530, KMW28_19480, KMW28_19490, KMW28_20680.
  D-Glucose 6-phosphate <=> D-Fructose 6-phosphate (R00771, EC 5.3.1.9). Catalysed by glucose-6-phosphate isomerase: pgi; glucose-6-phosphate isomerase, archaeal: KMW28_20670, KMW28_20685.
  1D-myo-Inositol 3-phosphate <=> myo-Inositol. 1D-myo-Inositol 3-phosphate + H2O <=> myo-Inositol + Orthophosphate (R01187, EC 3.1.3.25). Catalysed by myo-inositol-1(or 4)-monophosphatase: KMW28_14855.
  Starch <=> D-Glucose 1-phosphate. Starch + Orthophosphate <=> Amylose + D-Glucose 1-phosphate (R02111, EC 2.4.1.1). Catalysed by glycogen phosphorylase: glgP (KMW28_04600); 4-alpha-glucanotransferase: KMW28_11740; pullulanase: pulA (KMW28_05870), KMW28_25520.
  Starch <=> Maltose + Dextrin. Starch <=> Dextrin + Maltose (R02112, EC 3.2.1.1). Catalysed by alpha-amylase: KMW28_20510, KMW28_21080.
  Maltodextrin <=> Maltose. Maltodextrin + H2O <=> Maltose (R11262, EC 3.2.1.1). Catalysed by alpha-amylase: KMW28_20510, KMW28_21080.
  L-Homoserine <=> O-Succinyl-L-homoserine. Succinyl-CoA + L-Homoserine <=> CoA + O-Succinyl-L-homoserine (R01777, EC 2.3.1.46). Catalysed by homoserine O-acetyltransferase/O-succinyltransferase: metX (KMW28_07815).
  Succinate <=> Succinyl-CoA. ATP + Succinate + CoA <=> ADP + Orthophosphate + Succinyl-CoA (R00405, EC 6.2.1.5). Catalysed by succinyl-CoA synthetase alpha subunit: sucD (KMW28_04180); succinyl-CoA synthetase beta subunit: sucC (KMW28_10460).
  Succinate <=> Fumarate. Quinone + Succinate <=> Hydroquinone + Fumarate (R02164, EC 1.3.5.1). Catalysed by succinate dehydrogenase flavoprotein subunit: KMW28_14965; succinate dehydrogenase iron-sulfur subunit: KMW28_14960; succinate dehydrogenase cytochrome b subunit: KMW28_14970.
  L-Threonine <=> Glycine. L-Threonine <=> Glycine + Acetaldehyde (R00751, EC 4.1.2.48). Catalysed by threonine aldolase: KMW28_02205.
  L-Threonine <=> 2-Oxobutanoate. L-Threonine <=> 2-Oxobutanoate + Ammonia (R00996, EC 4.3.1.19). Catalysed by threonine dehydratase: ilvA.
  Links Echinenone and 3'-Hydroxyechinenone. Echinenone + 2 Reduced ferredoxin + H+ + Oxygen <=> 3'-Hydroxyechinenone + 2 Oxidized ferredoxin + H2O (R07561, EC 1.14.15.24). Catalysed by beta-carotene 3-hydroxylase: KMW28_08645.
  Links 3'-Hydroxyechinenone and Adonixanthin. 3'-Hydroxyechinenone + 2 Reduced ferredoxin + H+ + Oxygen <=> Adonixanthin + 2 Oxidized ferredoxin + H2O (R07569, EC 1.14.15.24). Catalysed by beta-carotene 3-hydroxylase: KMW28_08645.
  Echinenone <=> 3-Hydroxyechinenone. Echinenone + 2 Reduced ferredoxin + H+ + Oxygen <=> 3-Hydroxyechinenone + 2 Oxidized ferredoxin + H2O (R07562, EC 1.14.15.24). Catalysed by beta-carotene 3-hydroxylase: KMW28_08645.
  3-Hydroxyechinenone <=> Adonixanthin. 3-Hydroxyechinenone + 2 Reduced ferredoxin + H+ + Oxygen <=> Adonixanthin + 2 Oxidized ferredoxin + H2O (R07570, EC 1.14.15.24). Catalysed by beta-carotene 3-hydroxylase: KMW28_08645.
  Penicillin <=> 6-Aminopenicillanate. Penicillin + H2O <=> Carboxylate + 6-Aminopenicillanate (R02170, EC 3.5.1.11). Catalysed by penicillin G amidase: KMW28_09920.
  Fe-coproporphyrin III <=> Coproporphyrin III. Fe-coproporphyrin III + 2 H+ <=> Coproporphyrin III + Fe2+ (R11329, EC 4.99.1.9). Catalysed by protoporphyrin/coproporphyrin ferrochelatase: hemH.
  Aminofructose 6-phosphate <=> Iminoerythrose 4-phosphate. Aminofructose 6-phosphate + D-Ribose 5-phosphate <=> Iminoerythrose 4-phosphate + Sedoheptulose 7-phosphate (R06590, EC 2.2.1.1). Catalysed by transketolase: KMW28_07040, KMW28_11395, KMW28_19020.
  4,4'-Diaponeurosporene <=> 4,4'-Diaponeurosporenic acid. 4,4'-Diaponeurosporene + 3 Reduced acceptor + 3 Oxygen <=> 4,4'-Diaponeurosporenic acid + 3 Acceptor + 4 H2O (R07654). Catalysed by diapolycopene oxygenase: crtI (KMW28_08635).
  4,4'-Diapolycopene <=> 4,4'-Diapolycopenedial. 4,4'-Diapolycopene + 4 Reduced acceptor + 4 Oxygen <=> 4,4'-Diapolycopenedial + 4 Acceptor + 6 H2O (R09671, EC 1.14.99.44). Catalysed by diapolycopene oxygenase: crtI.
  AMP <=> ADP. ATP + AMP <=> 2 ADP (R00127, EC 2.7.4.3). Catalysed by adenylate kinase: KMW28_01995.
  IMP <=> 1-(5'-Phosphoribosyl)-5-formamido-4-imidazolecarboxamide. IMP + H2O <=> 1-(5'-Phosphoribosyl)-5-formamido-4-imidazolecarboxamide (R01127, EC 3.5.4.10). Catalysed by phosphoribosylaminoimidazolecarboxamide formyltransferase / IMP cyclohydrolase: purH (KMW28_00475).
  IMP <=> Xanthosine 5'-phosphate. IMP + NAD+ + H2O <=> Xanthosine 5'-phosphate + NADH + H+ (R01130, EC 1.1.1.205). Catalysed by IMP dehydrogenase: guaB (KMW28_08135), KMW28_11320.
  Xanthosine 5'-phosphate <=> Xanthine. Xanthosine 5'-phosphate + Diphosphate <=> Xanthine + 5-Phospho-alpha-D-ribose 1-diphosphate (R02142, EC 2.4.2.8). Catalysed by hypoxanthine phosphoribosyltransferase: hpt (KMW28_06100).
  Xanthosine 5'-phosphate <=> Xanthosine. Xanthosine 5'-phosphate + H2O <=> Xanthosine + Orthophosphate (R02719, EC 3.1.3.5). Catalysed by 5'-nucleotidase: KMW28_13110; 5'/3'-nucleotidase: surE (KMW28_09530).
  Xanthosine <=> Xanthine. Xanthosine + Orthophosphate <=> Xanthine + alpha-D-Ribose 1-phosphate (R02297, EC 2.4.2.1). Catalysed by purine-nucleoside phosphorylase: KMW28_04705; purine-nucleoside phosphorylase: deoD (KMW28_11070).
  L-Asparagine <=> L-Aspartate. L-Asparagine + H2O <=> L-Aspartate + Ammonia (R00485, EC 3.5.1.1). Catalysed by L-asparaginase: KMW28_05840; L-asparaginase / beta-aspartyl-peptidase: KMW28_24930.
  Sulfate <=> Adenylyl sulfate. ATP + Sulfate <=> Diphosphate + Adenylyl sulfate (R00529, EC 2.7.7.4). Catalysed by sulfate adenylyltransferase subunit 1: cysN (KMW28_02710), KMW28_07700, KMW28_13825; sulfate adenylyltransferase subunit 2: cysD (KMW28_02715), cysD (KMW28_07695), cysD (KMW28_13820).
  L-Asparagine <=> L-Aspartate. ATP + L-Aspartate + L-Glutamine + H2O <=> AMP + Diphosphate + L-Asparagine + L-Glutamate (R00578, EC 6.3.5.4). Catalysed by asparagine synthase (glutamine-hydrolysing): asnB (KMW28_15720).
  N-Acetylornithine <=> L-Ornithine. N-Acetylornithine + H2O <=> Acetate + L-Ornithine (R00669, EC 3.5.1.16). Catalysed by acetylornithine deacetylase: KMW28_05905.
  Ethanol <=> Acetaldehyde. Ethanol + NADP+ <=> Acetaldehyde + NADPH + H+ (R00746, EC 1.1.1.2). Catalysed by alcohol dehydrogenase (NADP+): KMW28_14620.
  5-Phosphoribosylamine <=> 5-Phospho-alpha-D-ribose 1-diphosphate. 5-Phosphoribosylamine + Diphosphate + L-Glutamate <=> L-Glutamine + 5-Phospho-alpha-D-ribose 1-diphosphate + H2O (R01072, EC 2.4.2.14). Catalysed by amidophosphoribosyltransferase: KMW28_07935.
  L-Leucine <=> 4-Methyl-2-oxopentanoate. L-Leucine + H2O + NAD+ <=> 4-Methyl-2-oxopentanoate + Ammonia + NADH + H+ (R01088, EC 1.4.1.9). Catalysed by leucine dehydrogenase: KMW28_02665.
  L-Leucine <=> 4-Methyl-2-oxopentanoate. L-Leucine + 2-Oxoglutarate <=> 4-Methyl-2-oxopentanoate + L-Glutamate (R01090, EC 2.6.1.42). Catalysed by branched-chain amino acid aminotransferase: KMW28_06990, ilvE, KMW28_17760.
  Butanoyl-CoA <=> Crotonoyl-CoA. Butanoyl-CoA + NAD+ <=> Crotonoyl-CoA + NADH + H+ (R01171, EC 1.3.1.44). Catalysed by enoyl-[acyl-carrier protein] reductase / trans-2-enoyl-CoA reductase (NAD+): fabV (KMW28_17110).
  Butanoyl-CoA <=> Crotonoyl-CoA. Butanoyl-CoA + FAD <=> FADH2 + Crotonoyl-CoA (R01175, EC 1.3.8.1). Catalysed by butyryl-CoA dehydrogenase: KMW28_02465.
  alpha-D-Glucose <=> beta-D-Glucose (R01602, EC 5.1.3.3). Catalysed by aldose 1-epimerase: KMW28_21885, KMW28_22030, KMW28_27520.
  beta-D-Glucose <=> beta-D-Glucose 6-phosphate. ATP + beta-D-Glucose <=> ADP + beta-D-Glucose 6-phosphate (R01600, EC 2.7.1.2). Catalysed by glucokinase: KMW28_11530, KMW28_19480, KMW28_19490, KMW28_20680.
  alpha-D-Glucose <=> alpha-D-Glucose 6-phosphate. ATP + alpha-D-Glucose <=> ADP + alpha-D-Glucose 6-phosphate (R01786, EC 2.7.1.2). Catalysed by glucokinase: KMW28_11530, KMW28_19480, KMW28_19490, KMW28_20680.
  N-Acetylornithine <=> N-Acetyl-L-glutamate 5-semialdehyde. N-Acetylornithine + 2-Oxoglutarate <=> N-Acetyl-L-glutamate 5-semialdehyde + L-Glutamate (R02283, EC 2.6.1.11). Catalysed by acetylornithine/N-succinyldiaminopimelate aminotransferase: KMW28_05890.
  Bilirubin beta-diglucuronide <=> D-Urobilinogen. Bilirubin beta-diglucuronide + 2 H2O + 3 Reduced acceptor <=> D-Urobilinogen + 2 D-Glucuronate + 3 Acceptor (R04979, EC 3.2.1.31). Catalysed by beta-glucuronidase: KMW28_06465.
  Prunasin <=> Mandelonitrile. Prunasin + H2O <=> Mandelonitrile + D-Glucose (R02558, EC 3.2.1.21). Catalysed by beta-glucosidase: KMW28_03920, KMW28_04805, KMW28_05140, bglX, KMW28_06670, KMW28_15350, KMW28_21435, KMW28_22175, KMW28_23295, KMW28_23620, KMW28_23675, KMW28_24965, KMW28_25400, KMW28_25415, KMW28_25645, KMW28_25655, KMW28_25670, KMW28_26455, KMW28_28220.
  (R,R)-Butane-2,3-diol <=> (R)-Acetoin. (R,R)-Butane-2,3-diol + NAD+ <=> (R)-Acetoin + NADH + H+ (R02946, EC 1.1.1.4). Catalysed by (R,R)-butanediol dehydrogenase / meso-butanediol dehydrogenase / diacetyl reductase: KMW28_04430, KMW28_22055.
  Prunasin <=> Amygdalin. Prunasin + D-Glucose <=> Amygdalin + H2O (R02985, EC 3.2.1.21). Catalysed by beta-glucosidase: KMW28_03920, KMW28_04805, KMW28_05140, bglX, KMW28_06670, KMW28_15350, KMW28_21435, KMW28_22175, KMW28_23295, KMW28_23620, KMW28_23675, KMW28_24965, KMW28_25400, KMW28_25415, KMW28_25645, KMW28_25655, KMW28_25670, KMW28_26455, KMW28_28220.
  (S)-3-Hydroxybutanoyl-CoA <=> Crotonoyl-CoA. (S)-3-Hydroxybutanoyl-CoA <=> Crotonoyl-CoA + H2O (R03026, EC 4.2.1.150). Catalysed by short-chain-enoyl-CoA hydratase: KMW28_10330.
  (S)-2-Methylbutanoyl-CoA <=> 2-Methylbut-2-enoyl-CoA. (S)-2-Methylbutanoyl-CoA + Acceptor <=> 2-Methylbut-2-enoyl-CoA + Reduced acceptor (R03172, EC 1.3.8.1). Catalysed by butyryl-CoA dehydrogenase: KMW28_02465.
  (S,S)-Butane-2,3-diol <=> (S)-Acetoin. (S,S)-Butane-2,3-diol + NAD+ <=> (S)-Acetoin + NADH + H+ (R03707, EC 1.1.1.76). Catalysed by meso-butanediol dehydrogenase / (S,S)-butanediol dehydrogenase / diacetyl reductase: KMW28_08835.
  5-Phosphoribosylamine <=> 5'-Phosphoribosylglycinamide. ATP + 5-Phosphoribosylamine + Glycine <=> ADP + Orthophosphate + 5'-Phosphoribosylglycinamide (R04144, EC 6.3.4.13). Catalysed by phosphoribosylamine---glycine ligase: purD (KMW28_16195).
  5'-Phosphoribosylglycinamide <=> 5'-Phosphoribosyl-N-formylglycinamide. 10-Formyltetrahydrofolate + 5'-Phosphoribosylglycinamide <=> Tetrahydrofolate + 5'-Phosphoribosyl-N-formylglycinamide (R04325, EC 2.1.2.2). Catalysed by phosphoribosylglycinamide formyltransferase 1: KMW28_11535.
  5'-Phosphoribosyl-N-formylglycinamide <=> 2-(Formamido)-N1-(5'-phosphoribosyl)acetamidine. ATP + 5'-Phosphoribosyl-N-formylglycinamide + L-Glutamine + H2O <=> ADP + Orthophosphate + 2-(Formamido)-N1-(5'-phosphoribosyl)acetamidine + L-Glutamate (R04463, EC 6.3.5.3). Catalysed by phosphoribosylformylglycinamidine synthase: purL (KMW28_10090).
  2-(Formamido)-N1-(5'-phosphoribosyl)acetamidine <=> Aminoimidazole ribotide. ATP + 2-(Formamido)-N1-(5'-phosphoribosyl)acetamidine <=> ADP + Orthophosphate + Aminoimidazole ribotide (R04208, EC 6.3.3.1). Catalysed by phosphoribosylformylglycinamidine cyclo-ligase: KMW28_18665.
  Aminoimidazole ribotide <=> 5-Carboxyamino-1-(5-phospho-D-ribosyl)imidazole. ATP + Aminoimidazole ribotide + HCO3- <=> ADP + Orthophosphate + 5-Carboxyamino-1-(5-phospho-D-ribosyl)imidazole (R07404, EC 6.3.4.18). Catalysed by 5-(carboxyamino)imidazole ribonucleotide synthase: KMW28_16200.
  5-Carboxyamino-1-(5-phospho-D-ribosyl)imidazole <=> 1-(5-Phospho-D-ribosyl)-5-amino-4-imidazolecarboxylate (R07405, EC 5.4.99.18). Catalysed by 5-(carboxyamino)imidazole ribonucleotide mutase: purE (KMW28_18995).
  1-(5-Phospho-D-ribosyl)-5-amino-4-imidazolecarboxylate <=> 1-(5'-Phosphoribosyl)-5-amino-4-(N-succinocarboxamide)-imidazole. ATP + 1-(5-Phospho-D-ribosyl)-5-amino-4-imidazolecarboxylate + L-Aspartate <=> ADP + Orthophosphate + 1-(5'-Phosphoribosyl)-5-amino-4-(N-succinocarboxamide)-imidazole (R04591, EC 6.3.2.6). Catalysed by phosphoribosylaminoimidazole-succinocarboxamide synthase: KMW28_07350.
  1-(5'-Phosphoribosyl)-5-amino-4-(N-succinocarboxamide)-imidazole <=> 1-(5'-Phosphoribosyl)-5-amino-4-imidazolecarboxamide. 1-(5'-Phosphoribosyl)-5-amino-4-(N-succinocarboxamide)-imidazole <=> Fumarate + 1-(5'-Phosphoribosyl)-5-amino-4-imidazolecarboxamide (R04559, EC 4.3.2.2). Catalysed by adenylosuccinate lyase: purB (KMW28_09890).
  1-(5'-Phosphoribosyl)-5-amino-4-imidazolecarboxamide <=> 1-(5'-Phosphoribosyl)-5-formamido-4-imidazolecarboxamide. 10-Formyltetrahydrofolate + 1-(5'-Phosphoribosyl)-5-amino-4-imidazolecarboxamide <=> Tetrahydrofolate + 1-(5'-Phosphoribosyl)-5-formamido-4-imidazolecarboxamide (R04560, EC 2.1.2.3). Catalysed by phosphoribosylaminoimidazolecarboxamide formyltransferase / IMP cyclohydrolase: purH.
  2-Octaprenyl-6-methoxy-1,4-benzoquinone <=> 2-Octaprenyl-3-methyl-6-methoxy-1,4-benzoquinone. 2-Octaprenyl-6-methoxy-1,4-benzoquinone + S-Adenosyl-L-methionine <=> 2-Octaprenyl-3-methyl-6-methoxy-1,4-benzoquinone + S-Adenosyl-L-homocysteine (R04990). Catalysed by demethylmenaquinone methyltransferase / 2-methoxy-6-polyprenyl-1,4-benzoquinol methylase: ubiE.
  meso-2,3-Butanediol <=> (S)-Acetoin. meso-2,3-Butanediol + NAD+ <=> (S)-Acetoin + NADH + H+ (R10504, EC 1.1.1.-). Catalysed by (R,R)-butanediol dehydrogenase / meso-butanediol dehydrogenase / diacetyl reductase: KMW28_04430, KMW28_22055.
  meso-2,3-Butanediol <=> (R)-Acetoin. meso-2,3-Butanediol + NAD+ <=> (R)-Acetoin + NADH + H+ (R10505, EC 1.1.1.-). Catalysed by meso-butanediol dehydrogenase / (S,S)-butanediol dehydrogenase / diacetyl reductase: KMW28_08835.
  UDP-glucose <=> Amylose. UDP-glucose + Amylose <=> UDP + Amylose (R00292, EC 2.4.1.11). Catalysed by glycogen synthase: KMW28_08680.
  D-Fructose <=> D-Fructose 6-phosphate. ATP + D-Fructose <=> ADP + D-Fructose 6-phosphate (R00760, EC 2.7.1.4). Catalysed by fructokinase: KMW28_21700.
  Sucrose <=> D-Fructose. Sucrose + H2O <=> D-Fructose + D-Glucose (R00801, EC 3.2.1.20). Catalysed by alpha-glucosidase: KMW28_13400, KMW28_21290.
  UDP-glucose <=> alpha,alpha'-Trehalose 6-phosphate. UDP-glucose + alpha-D-Glucose 6-phosphate <=> UDP + alpha,alpha'-Trehalose 6-phosphate (R02737, EC 2.4.1.15). Catalysed by trehalose 6-phosphate synthase/phosphatase: KMW28_01365.
  alpha,alpha'-Trehalose 6-phosphate <=> alpha,alpha-Trehalose. alpha,alpha'-Trehalose 6-phosphate + H2O <=> alpha,alpha-Trehalose + Orthophosphate (R02778, EC 3.1.3.12). Catalysed by trehalose 6-phosphate synthase/phosphatase: KMW28_01365.
  Prephytoene diphosphate <=> all-trans-Phytoene + Diphosphate (R07270, EC 2.5.1.32). Catalysed by 15-cis-phytoene synthase: KMW28_08625.
  Enzyme N6-(dihydrolipoyl)lysine + NAD+ <=> Enzyme N6-(lipoyl)lysine + NADH + H+ (R07618, EC 1.8.1.4). Catalysed by dihydrolipoyl dehydrogenase: lpdA.

This pathway is Biosynthesis of secondary metabolites - Flammeovirga yaeyamensis.
KEGG pathway fya01110

Modules complete in this genome
  Valine/isoleucine biosynthesis, pyruvate => valine / 2-oxobutanoate => isoleucine (M00019)
  Cysteine biosynthesis, serine => cysteine (M00021)
  Tryptophan biosynthesis, chorismate => tryptophan (M00023)
  C10-C20 isoprenoid biosynthesis, bacteria (M00364)
  Histidine biosynthesis, PRPP => histidine (M00026)
  Glyoxylate cycle (M00012)
  Threonine biosynthesis, aspartate => homoserine => threonine (M00018)
  Heme biosynthesis, plants and bacteria, glutamate => heme (M00121)
  C5 isoprenoid biosynthesis, non-mevalonate pathway (M00096)
  Lycopene biosynthesis, geranylgeranyl-PP => lycopene (M00097)
  Leucine biosynthesis, 2-oxoisovalerate => 2-oxoisocaproate (M00432)
  dTDP-L-Rha biosynthesis, Glc-1P => dTDP-L-Rha (M00793)

Related pathways
  Glycolysis / Gluconeogenesis; Citrate cycle (TCA cycle); Pentose phosphate pathway; Ascorbate and aldarate metabolism; Ubiquinone and other terpenoid-quinone biosynthesis; Arginine biosynthesis; Purine metabolism; Alanine, aspartate and glutamate metabolism; Glycine, serine and threonine metabolism; Monobactam biosynthesis; Cysteine and methionine metabolism; Valine, leucine and isoleucine degradation; Valine, leucine and isoleucine biosynthesis; Lysine biosynthesis; Carbapenem biosynthesis; Histidine metabolism; Tryptophan metabolism; Phenylalanine, tyrosine and tryptophan biosynthesis; Novobiocin biosynthesis; Cyanoamino acid metabolism; Starch and sucrose metabolism; Streptomycin biosynthesis; Polyketide sugar unit biosynthesis; Acarbose and validamycin biosynthesis; Glycerolipid metabolism; Glycerophospholipid metabolism; alpha-Linolenic acid metabolism; Glyoxylate and dicarboxylate metabolism; Butanoate metabolism; Riboflavin metabolism; Pantothenate and CoA biosynthesis; Porphyrin metabolism; Terpenoid backbone biosynthesis; Carotenoid biosynthesis; Biosynthesis of various siderophores; Biosynthesis of various plant secondary metabolites
